YL58 (AGStecher/OMM12-Resource): LWP-GS
Organism: Blautia producta
12 reactions and 7 genes.

1. 5,10-methylenetetrahydrofolate:NADP+ oxidoreductase, EC 1.5.1.5
   NADP + 5-10-Methylenetetrahydrofolate <=> NADPH + 5-10-Methenyltetrahydrofolate  (cytosol)
   Genes: QQQ92826_1

2. 5,10-Methenyltetrahydrofolate 5-hydrolase(decyclizing), EC 3.5.4.9
   H2O + 5-10-Methenyltetrahydrofolate <=> H+ + 10-Formyltetrahydrofolate  (cytosol)
   Genes: QQQ92826_1

3. 5-methyltetrahydrofolate:NADP+ oxidoreductase, EC 1.5.1.20, 1.1.1.171
   H+ + NADPH + 5-10-Methylenetetrahydrofolate => NADP + 5-Methyltetrahydrofolate  (cytosol)

4. 5-Methyltetrahydrofolate:Corrinoid Co-methyltransferase, EC 2.1.1.258
   H+ + 5-Methyltetrahydrofolate + Corrinoid <=> Tetrahydrofolate + Methylcorrinoid  (cytosol)

5. Formate:tetrahydrofolate ligase (ADP-forming), EC 6.3.4.3
   ATP + Formate + Tetrahydrofolate => Phosphate + ADP + 10-Formyltetrahydrofolate  (cytosol)
   Genes: QQQ91728_1

6. acetyl-CoA:corrinoid protein O-acetyltransferase, EC 2.3.1.169
   2 H+ + Acetyl-CoA + Corrinoid <=> CoA + Methylcorrinoid + CO  (cytosol)
   Genes: QQQ92818_1

7. carbon-monoxide,water:ferredoxin oxidoreductase, EC 1.2.7.4
   H2O + 2 Oxidizedferredoxin + CO <=> 3 H+ + CO2 + 2 Reducedferredoxin  (cytosol)
   Genes: QQQ92816_1 or QQQ92885_1

8. 5-methyltetrahydrofolate:ferredoxin oxidoreductase, EC 1.5.7.1
   2 H+ + 5-10-Methylenetetrahydrofolate + 2 Reducedferredoxin => 5-Methyltetrahydrofolate + 2 Oxidizedferredoxin  (cytosol)
   Genes: QQQ93003_1

9. formate dehydrogenase (ferredoxin), EC 1.17.99.7
   H+ + CO2 + 2 Reducedferredoxin => Formate + 2 Oxidizedferredoxin  (cytosol)
   Genes: QQQ92644_1

10. formate dehydrogenase (hydrogenase), EC 1.17.99.7
   H+ + Formate => CO2 + H2  (cytosol)
   Genes: QQQ92644_1

11. 5-methyltetrahydrofolate:NAD+ oxidoreductase, EC 1.5.1.20, 1.1.1.171
   H+ + NADH + 5-10-Methylenetetrahydrofolate => NAD + 5-Methyltetrahydrofolate  (cytosol)

12. carbon monoxide dehydrogenase/acetyl-CoA synthase (CODH/ACS), EC 2.3.1.169
   H+ + Acetyl-CoA + H4MPT => CoA + CO + 5-Methyl-H4MPT  (cytosol)
   Genes: QQQ92816_1 or QQQ92885_1 or QQQ92818_1 Closed in the default model.